Transport, Outer Membrane in an organism or community that the file does not name
Subsystem of lane122s000532_bin.1.p (franciscozorrilla/soil_auxo), a genome-scale metabolic model of an organism or community that the file does not name. It holds 10 reactions and 1 gene.
The model file names no subsystems; reactions are grouped by the subsystem or pathway that their identifiers have in BiGG, VMH, KEGG or MetaCyc, so a group may be only a fragment of its pathway.

reaction | equation | compartment | EC | gene rule | PMID
14GLUCANtexi: 1,4-alpha-D-glucan transport via diffusion (extracellular to periplasm) irreversible | 1,4-alpha-D-glucan [extracellular space] -> 1,4-alpha-D-glucan [periplasm] | several | 2.4.1.161 | - | -
25DKGLCNtex: 2 5 diketo D gluconate transport via diffusion  extracellular to periplasm | 2,5-diketo-D-gluconate [extracellular space] <-> 2,5-diketo-D-gluconate [periplasm] | several | - | - | -
3MBtex: 3-methylbutanoic acid transport via diffusion (extracellular to periplasm) | 3-Methylbutanoic acid [extracellular space] <-> 3-Methylbutanoic acid [periplasm] | several | - | NODE_1_length_1542392_cov_147_430823_397 | -
BZtex: Benzoate transport via diffusion (extracellular to periplasm) | Benzoate [extracellular space] <-> Benzoate [periplasm] | several | - | NODE_1_length_1542392_cov_147_430823_397 | -
DADNtex: Deoxyadenosine transport via diffusion (extracellular to periplasm) | Deoxyadenosine [extracellular space] <-> Deoxyadenosine [periplasm] | several | - | - | -
DCYTtex: Deoxycytidine transport via diffusion (extracellular to periplasm) | Deoxycytidine [extracellular space] <-> Deoxycytidine [periplasm] | several | - | - | -
DURItex: Deoxyuridine transport via diffusion (extracellular to periplasm) | Deoxyuridine [extracellular space] <-> Deoxyuridine [periplasm] | several | - | - | -
GUAtex: Guanine transport via diffusion (extracellular to periplasm) | Guanine [extracellular space] <-> Guanine [periplasm] | several | - | NODE_1_length_1542392_cov_147_430823_397 | -
N2tex: Nitrogen exchange, diffusion (extra-organism to periplasm) | Nitrogen [extracellular space] <-> Nitrogen [periplasm] | several | - | NODE_1_length_1542392_cov_147_430823_397 | -
OXFOtex: Oxalate:Formate antiporter (extracellular to periplasm) | Oxalate [extracellular space] <-> Oxalate [periplasm] | several | - | NODE_1_length_1542392_cov_147_430823_397 | -